AGORA2 Brachyspira pilosicoli 95 1000: Pyrimidine synthesis
Organism: Brachyspira pilosicoli 95 1000
6 reactions and 12 genes.

reaction | equation | compartment | EC | gene rule | PMID
CBPS: Carbamoyl-Phosphate Synthase (Glutamine-Hydrolysing) | 2 ATP + L-glutamine + H2O + Bicarbonate → 2 ADP + Carbamoyl phosphate + L-glutamate + 2 H+ + phosphate | cytosol | 6.3.5.5 | 759914.5.255_4.peg or 759914.5.256_1.peg | -
ASPCT: aspartate carbamoyltransferase | L-aspartate + Carbamoyl phosphate → N-Carbamoyl-L-aspartate + H+ + phosphate | cytosol | 2.1.3.2 | 759914.5.110_5.peg | -
DHORTS: Dihydroorotase | (S)-dihydroorotate + H2O ⇌ N-Carbamoyl-L-aspartate + H+ | cytosol | 3.5.2.3 | 759914.5.111_6.peg | -
CTPS2: CTP Synthase (Glutamine) | ATP + L-glutamine + H2O + UTP → ADP + CTP + L-glutamate + 2 H+ + phosphate | cytosol | 6.3.4.2 | 759914.5.1954_19.peg | -
OROTPT: Orotidine-5-phosphate pyrophosphate phosphoribosyltransferase | Orotate + 5-Phospho-alpha-D-ribose 1-diphosphate → Orotidine 5-phosphate + Diphosphate | cytosol | 2.4.2.10 | 759914.5.1048_13.peg | -
YUMPS: yUMP synthetase | alpha-D-Ribose 5-phosphate + uracil ⇌ H2O + Pseudouridine 5-phosphate | cytosol | 4.2.1.70 | (truA and truB) or unknown genes and BP951000_RS05720 and (BP951000_RS08520 or BP951000_RS09860 or BP951000_RS00315) and unknown gene and BP951000_RS09860) | -

Genes: 759914.5.110_5.peg, 759914.5.255_4.peg, 759914.5.256_1.peg, 759914.5.1954_19.peg, 759914.5.111_6.peg, 759914.5.1048_13.peg, truA, truB, BP951000_RS05720, BP951000_RS08520, BP951000_RS09860, BP951000_RS00315